Nucleotide salvage pathway in Bacteroides sp. 3_1_23
Subsystem of AGORA 1.03 Bacteroides sp. 3_1_23, a genome-scale metabolic model of Bacteroides sp. 3_1_23. It holds 4 reactions and 4 genes.

- Adenine + 5-Phospho-alpha-D-ribose 1-diphosphate => AMP + Diphosphate in the cytosol. Adenine Phosphoribosyltransferase (EC 2.4.2.7, 2.4.2.8), encoded by 457390.3.peg.2145.
- Guanine + 5-Phospho-alpha-D-ribose 1-diphosphate => GMP + Diphosphate in the cytosol. Guanine Phosphoribosyltransferase (EC 2.4.2.22, 2.4.2.7, 2.4.2.8), encoded by 457390.3.peg.3646 and 457390.3.peg.4601.
- Hypoxanthine + 5-Phospho-alpha-D-ribose 1-diphosphate => IMP + Diphosphate in the cytosol. Hypoxanthine Phosphoribosyltransferase (Hypoxanthine) (EC 2.4.2.8), encoded by 457390.3.peg.3646 and 457390.3.peg.4601.
- 5-Phospho-alpha-D-ribose 1-diphosphate + uracil => Diphosphate + UMP in the cytosol. uracil phosphoribosyltransferase (EC 2.4.2.9), encoded by 457390.3.peg.1342.

Genes: 457390.3.peg.2145, 457390.3.peg.3646, 457390.3.peg.4601, 457390.3.peg.1342